One subsystem of SRR9220244.asm1 (Gibbons-Lab/2021_microbiome_course_data), a genome-scale metabolic model of an organism or community that the file does not name: 8 reactions and 7 genes.
The model file names no subsystems; reactions are grouped by the subsystem or pathway that their identifiers have in BiGG, VMH, KEGG or MetaCyc, so a group may be only a fragment of its pathway.

reaction | equation | compartment | EC | gene rule | PMID
Alkaline phosphatase | Dihydroxyacetone phosphate + H2O -> Dihydroxyacetone + Phosphate | cytosol | - | k141_237_35 | -
Glycerate kinase | ATP + (R)-Glycerate -> 3-Phospho-D-glycerate + ADP + H+ | cytosol | - | k141_200_1 or k141_93_26 | -
Glycerophosphodiester phosphodiesterase (Glycerophosphocholine) | Sn-Glycero-3-phosphocholine + H2O -> Choline + Glycerol 3-phosphate + H+ | extracellular space | - | k141_130_53 or k141_182_107 | -
Glycerophosphodiester phosphodiesterase (Glycerophosphoethanolamine) | Glycerophosphoglycerol + H2O -> Glycerol 3-phosphate + Glycerol + H+ | extracellular space | - | k141_130_53 or k141_182_107 | -
Glycerophosphodiester phosphodiesterase (Glycerophosphoserine) | Glycerophosphoserine + H2O -> Glycerol 3-phosphate + H+ + L-Serine | extracellular space | - | k141_130_53 or k141_182_107 | -
Glycerophosphodiester phosphodiesterase (Glycerophosphoglycerol) | Glycerophosphoglycerol [extracellular space] + H2O [cytosol] -> Glycerol 3-phosphate [cytosol] + Glycerol [cytosol] + H+ [cytosol] | several | - | k141_130_53 or k141_182_107 | -
Glycerol kinase (reversible) | ATP + Glycerol -> ADP + Glycerol 3-phosphate + H+ | cytosol | - | k141_3_28 | -
NAD diphosphatase, peroxisomal | H2O + Nicotinamide adenine dinucleotide <-> AMP + NMN + 2 H+ | cytosol | - | k141_258_9 | -

Genes: k141_237_35, k141_200_1, k141_93_26, k141_3_28, k141_130_53, k141_182_107, k141_258_9

Subsystem: Lipid Metabolism